SRR9220806.asm1 (Gibbons-Lab/2021_microbiome_course_data): Transport, Outer Membrane Porin
Organism: an organism or community that the file does not name
83 reactions and 1 gene.
The model file names no subsystems; reactions are grouped by the subsystem or pathway that their identifiers have in BiGG, VMH, KEGG or MetaCyc, so a group may be only a fragment of its pathway.

1. 3AMP transport via diffusion (extracellular to periplasm)
   3 AMP [extracellular space] ⇌ 3 AMP [periplasm]
   MetaNetX MNXR94857

2. 3CMP transport via diffusion (extracellular to periplasm)
   3 CMP [extracellular space] ⇌ 3 CMP [periplasm]
   MetaNetX MNXR94861

3. 3GMP transport via diffusion (extracellular to periplasm)
   Guanosine 3 phosphate [extracellular space] ⇌ Guanosine 3 phosphate [periplasm]
   MetaNetX MNXR94868

4. 3UMP transport via diffusion (extracellular to periplasm)
   3 UMP [extracellular space] ⇌ 3 UMP [periplasm]
   MetaNetX MNXR94983

5. 4-aminobutyrate transport via diffusion (extracellular to periplasm)
   4-Aminobutanoate [extracellular space] ⇌ 4-Aminobutanoate [periplasm]
   Rhea 35035, 35036; MetaNetX MNXR94993

6. N-Acetyl-D-glucosamine transport via diffusion (extracellular to periplasm)
   N-Acetyl-D-glucosamine [extracellular space] ⇌ N-Acetyl-D-glucosamine [periplasm]
   MetaNetX MNXR95252

7. Adenine transport via diffusion (extracellular to periplasm)
   Adenine [extracellular space] ⇌ Adenine [periplasm]
   MetaNetX MNXR95445

8. Alpha-ketoglutarate transport via diffusion (extracellular to periplasm)
   2-Oxoglutarate [extracellular space] ⇌ 2-Oxoglutarate [periplasm]
   MetaNetX MNXR95663

9. D-alanyl-D-alanine (DalaDala) transport via diffusion (extracellular to periplasm)
   D-Alanyl-D-alanine [extracellular space] ⇌ D-Alanyl-D-alanine [periplasm]
   MetaNetX MNXR95679

10. L-alanine transport via diffusion (extracellular to periplasm)
   L-Alanine [extracellular space] ⇌ L-Alanine [periplasm]
   MetaNetX MNXR95706

11. AMP transport via diffusion (extracellular to periplasm)
   AMP [extracellular space] ⇌ AMP [periplasm]
   MetaNetX MNXR95830

12. GlcNAc-anhMurNAc transport via diffusion (extracellular to periplasm)
   N-Acetyl-D-glucosamine(anhydrous)N-Acetylmuramic acid [extracellular space] ⇌ N-Acetyl-D-glucosamine(anhydrous)N-Acetylmuramic acid [periplasm]
   MetaNetX MNXR95839

13. L-arginine transport via diffusion (extracellular to periplasm)
   L-Arginine [extracellular space] ⇌ L-Arginine [periplasm]
   Rhea 32143, 32144; MetaNetX MNXR95951

14. L-aspartate transport via diffusion (extracellular to periplasm)
   L-Aspartate [extracellular space] ⇌ L-Aspartate [periplasm]
   MetaNetX MNXR96107

15. Beta-alanine transport via diffusion (extracellular to periplasm)
   Beta-Alanine [extracellular space] ⇌ Beta-Alanine [periplasm]
   MetaNetX MNXR95682

16. Calcium (Ca+2) transport via diffusion (extracellular to periplasm), EC 3.6.3.8
   Calcium [extracellular space] ⇌ Calcium [periplasm]
   Rhea 29671, 29672; MetaNetX MNXR96436

17. Cadmium (Cd+2) transport via diffusion (extracellular to periplasm)
   Cadmium [extracellular space] ⇌ Cadmium [periplasm]
   Rhea 28707, 28708; MetaNetX MNXR96499

18. Choline transport via diffusion (extracellular to periplasm)
   Choline [extracellular space] ⇌ Choline [periplasm]
   Rhea 32751, 32752; MetaNetX MNXR96693

19. Chitobiose transport via diffusion (extracellular to periplasm)
   N,N'-diacetylchitobiose [extracellular space] ⇌ N,N'-diacetylchitobiose [periplasm]
   MetaNetX MNXR138171

20. Citrate transport via diffusion (extracellular to periplasm)
   Citrate [extracellular space] ⇌ Citrate [periplasm]
   Rhea 33183, 33184; MetaNetX MNXR96756

21. Cellobiose transport transport via diffusion extracellular to periplasm
   Cellobiose [extracellular space] ⇌ Cellobiose [periplasm]
   MetaNetX MNXR96760

22. Chloride (Cl-1) transport via diffusion (extracellular to periplasm)
   Chloride [extracellular space] ⇌ Chloride [periplasm]
   Rhea 29823, 29824; MetaNetX MNXR96797

23. CMP transport via diffusion (extracellular to periplasm)
   CMP [extracellular space] ⇌ CMP [periplasm]
   MetaNetX MNXR96806

24. Chloramphenicol transport via diffusion (extracellular to periplasm)
   Chloramphenicol [extracellular space] ⇌ Chloramphenicol [periplasm]
   Rhea 35287, 35288; MetaNetX MNXR96808

25. CO2 transport via diffusion (extracellular to periplasm)
   CO2 [extracellular space] ⇌ CO2 [periplasm]
   Genes: none (spontaneous)
   MetaNetX MNXR96810

26. L-carnitine transport via diffusion (extracellular to periplasm)
   L-Carnitine [extracellular space] ⇌ L-Carnitine [periplasm]
   Rhea 34959, 34960; MetaNetX MNXR96906

27. D-serine transport via diffusion (extracellular to periplasm)
   D-Serine [extracellular space] ⇌ D-Serine [periplasm]
   Rhea 29455, 29456; MetaNetX MNXR97799

28. Ethanolamine transport via diffusion (extracellular)
   Ethanolamine [extracellular space] ⇌ Ethanolamine [periplasm]
   Rhea 32747, 32748; MetaNetX MNXR97974

29. Iron (II) transport via diffusion (extracellular to periplasm)
   Fe2+ [extracellular space] ⇌ Fe2+ [periplasm]
   Rhea 28486, 28487; MetaNetX MNXR99505

30. Iron (III) transport via diffusion (extracellular to periplasm)
   Iron (Fe3+) [extracellular space] ⇌ Iron (Fe3+) [periplasm]
   Rhea 34971, 34972; MetaNetX MNXR99522

31. D-glucose 1-phosphate transport via diffusion
   D-Glucose 1-phosphate [extracellular space] ⇌ D-Glucose 1-phosphate [periplasm]
   MetaNetX MNXR99849

32. Glycero-3-phosphocholine transport via diffusion (extracellular to periplasm)
   Sn-Glycero-3-phosphocholine [extracellular space] ⇌ Sn-Glycero-3-phosphocholine [periplasm]
   Rhea 32911, 32912; MetaNetX MNXR99874

33. Glycero-3-phosphoethanolamine transport via diffusion (extracellular to periplasm)
   Sn-Glycero-3-phosphoethanolamine [extracellular space] ⇌ Sn-Glycero-3-phosphoethanolamine [periplasm]
   MetaNetX MNXR99884

34. Glycero-3-phospho-1-inositol transport via diffusion (extracellular to periplasm)
   Sn-Glycero-3-phospho-1-inositol [extracellular space] ⇌ Sn-Glycero-3-phospho-1-inositol [periplasm]
   Rhea 32915, 32916; MetaNetX MNXR99888

35. L-glutamine transport via diffusion (extracellular to periplasm)
   L-Glutamine [extracellular space] ⇌ L-Glutamine [periplasm]
   MetaNetX MNXR100259

36. Glycine betaine transport via diffusion (extracellular to periplasm)
   Glycine betaine [extracellular space] ⇌ Glycine betaine [periplasm]
   Rhea 28943, 28944; MetaNetX MNXR100317

37. Glycerol-2-phosphate transport via diffusion (extracellular to periplasm)
   Glycerol 2-phosphate [extracellular space] ⇌ Glycerol 2-phosphate [periplasm]
   MetaNetX MNXR100319

38. GMP transport via diffusion (extracellular to periplasm)
   GMP [extracellular space] ⇌ GMP [periplasm]
   MetaNetX MNXR100386

39. Guanosine transport via diffusion (extracellular to periplasm)
   Guanosine [extracellular space] ⇌ Guanosine [periplasm]
   MetaNetX MNXR100433

40. H2O transport via diffusion (extracellular to periplasm)
   H2O [extracellular space] ⇌ H2O [periplasm]
   Genes: none (spontaneous)
   Rhea 29667, 29668; MetaNetX MNXR98641

41. L-histidine transport via diffusion (extracellular to periplasm)
   L-Histidine [extracellular space] ⇌ L-Histidine [periplasm]
   MetaNetX MNXR100649

42. Hexanoate transport via diffusion (extracellular to periplasm)
   Hexanoate (n-C6:0) [extracellular space] ⇌ Hexanoate (n-C6:0) [periplasm]
   MetaNetX MNXR100750

43. L-isoleucine transport via diffusion (extracellular to periplasm)
   L-Isoleucine [extracellular space] ⇌ L-Isoleucine [periplasm]
   MetaNetX MNXR100824

44. L-alanyl-L-glutamate transport via diffusion (extracellular to periplasm)
   L-alanine-L-glutamate [extracellular space] ⇌ L-alanine-L-glutamate [periplasm]
   Rhea 35135, 35136; MetaNetX MNXR101005

45. L-leucine transport via diffusion (extracellular to periplasm)
   L-Leucine [extracellular space] ⇌ L-Leucine [periplasm]
   MetaNetX MNXR101057

46. L-lysine transport via diffusion (extracellular to periplasm)
   L-Lysine [extracellular space] ⇌ L-Lysine [periplasm]
   MetaNetX MNXR101269

47. D-mannose transport via diffusion (extracellular to periplasm)
   D-Mannose [extracellular space] ⇌ D-Mannose [periplasm]
   MetaNetX MNXR101402

48. Methanol transport via diffusion (extracellular to periplasm)
   Methanol [extracellular space] ⇌ Methanol [periplasm]
   Genes: none (spontaneous)
   Rhea 34871, 34872; MetaNetX MNXR101464

49. D-methionine transport via diffusion (extracellular to periplasm)
   D-Methionine [extracellular space] ⇌ D-Methionine [periplasm]
   Rhea 34911, 34912; MetaNetX MNXR101473

50. L-methionine transport via diffusion (extracellular to periplasm)
   L-Methionine [extracellular space] ⇌ L-Methionine [periplasm]
   MetaNetX MNXR101493

51. Magnesium (Mg+2) transport via diffusion (extracellular to periplasm)
   Magnesium [extracellular space] ⇌ Magnesium [periplasm]
   Rhea 29827, 29828; MetaNetX MNXR101507

52. S-methyl-L-methionine transport via diffusion (extracellular to periplasm)
   S-Methyl-L-methionine [extracellular space] ⇌ S-Methyl-L-methionine [periplasm]
   MetaNetX MNXR101659

53. Ammonia transport via diffusion (extracellular to periplasm)
   Ammonium [extracellular space] ⇌ Ammonium [periplasm]
   Genes: none (spontaneous)
   Rhea 28747, 28748; MetaNetX MNXR101950

54. Nickel transport via diffusion (extracellular to periplasm)
   Nickel [extracellular space] ⇌ Nickel [periplasm]
   Rhea 29831, 29832; MetaNetX MNXR101958

55. NMN transport via diffusion (extracellular to periplasm)
   NMN [extracellular space] ⇌ NMN [periplasm]
   Rhea 28482, 28483; MetaNetX MNXR101972

56. Nitrite transport via diffusion (extracellular to periplasm)
   Nitrite [extracellular space] ⇌ Nitrite [periplasm]
   Rhea 28983, 28984; MetaNetX MNXR101912

57. Nitrate transport via diffusion (extracellular to periplasm)
   Nitrate [extracellular space] ⇌ Nitrate [periplasm]
   Rhea 34923, 34924; MetaNetX MNXR101992

58. Oxygen transport via diffusion (extracellular to periplasm)
   O2 [extracellular space] ⇌ O2 [periplasm]
   Genes: none (spontaneous)
   MetaNetX MNXR102090

59. Ornithine transport via diffusion (extracellular to periplasm)
   Ornithine [extracellular space] ⇌ Ornithine [periplasm]
   MetaNetX MNXR102223

60. Phenethylacetaldehyde transport via diffusion (extracellular to periplasm)
   Phenylacetaldehyde [extracellular space] ⇌ Phenylacetaldehyde [periplasm]
   MetaNetX MNXR102312

61. Phenethylamine transport via diffusion (extracellular to periplasm)
   Phenethylamine [extracellular space] ⇌ Phenethylamine [periplasm]
   Rhea 29743, 29744; MetaNetX MNXR102462

62. Propionate transport via diffusion
   Propionate (n-C3:0) [extracellular space] ⇌ Propionate (n-C3:0) [periplasm]
   MetaNetX MNXR103094

63. Phosphonate transport via diffusion (extracellular to periplasm)
   Phosphonate [extracellular space] ⇌ Phosphonate [periplasm]
   MetaNetX MNXR103151

64. L-proline transport via diffusion (extracellular to periplasm)
   L-Proline [extracellular space] ⇌ L-Proline [periplasm]
   MetaNetX MNXR103213

65. Phospho-L-serine transport via diffusion (extracellular to periplasm)
   O-Phospho-L-serine [extracellular space] ⇌ O-Phospho-L-serine [periplasm]
   MetaNetX MNXR103246

66. Putrescine transport via diffusion (extracellular to periplasm)
   Putrescine [extracellular space] ⇌ Putrescine [periplasm]
   MetaNetX MNXR103339

67. Ribose 5-phosphate transport via diffusion (extracellular to periplasm)
   Alpha-D-Ribose 5-phosphate [extracellular space] ⇌ Alpha-D-Ribose 5-phosphate [periplasm]
   MetaNetX MNXR103411

68. Raffinose transport transport via diffusion extracellular to periplasm
   Raffinose [extracellular space] ⇌ Raffinose [periplasm]
   MetaNetX MNXR103418

69. Selenate transport via diffusion (extracellular to periplasm)
   Selenate [extracellular space] ⇌ Selenate [periplasm]
   Rhea 34887, 34888; MetaNetX MNXR104327

70. Shikimate transport via diffusion (extracellular to periplasm)
   Shikimate [extracellular space] ⇌ Shikimate [periplasm]
   MetaNetX MNXR104394

71. Selenite transport via diffusion (extracellular to periplasm)
   Selenite [extracellular space] ⇌ Selenite [periplasm]
   Rhea 34891, 34892; MetaNetX MNXR104325

72. Sulfite transport via diffusion (extracellular to periplasm)
   Sulfite [extracellular space] ⇌ Sulfite [periplasm]
   MetaNetX MNXR104460

73. Sulfate transport via diffusion (extracellular to periplasm)
   Sulfate [extracellular space] ⇌ Sulfate [periplasm]
   Rhea 34983, 34984; MetaNetX MNXR104469

74. Sucrose transport transport via diffusion (extracellular to periplasm)
   Sucrose [extracellular space] ⇌ Sucrose [periplasm]
   MetaNetX MNXR104641

75. Sucrose transport via permease
   Sucrose [periplasm] → Sucrose [cytosol]
   Genes: k141_16_142
   MetaNetX MNXR104641

76. Tetrathionate transport via diffusion extracellular to periplasm
   Tetrathionate [extracellular space] ⇌ Tetrathionate [periplasm]
   MetaNetX MNXR104796

77. Phospho-L-threonine transport via diffusion (extracellular to periplasm)
   L-Threonine O-3-phosphate [extracellular space] ⇌ L-Threonine O-3-phosphate [periplasm]
   MetaNetX MNXR104845

78. Trehalose transport via diffusion (extracellular to periplasm)
   Trehalose [extracellular space] ⇌ Trehalose [periplasm]
   Rhea 17629, 17630; MetaNetX MNXR104933

79. UMP transport via diffusion (extracellular to periplasm)
   UMP [extracellular space] ⇌ UMP [periplasm]
   Rhea 27926, 27927; MetaNetX MNXR105127

80. Uric acid transport
   Urate [extracellular space] ⇌ Urate [periplasm]

81. Uracil transport via diffusion (extracellular to periplasm)
   Uracil [extracellular space] ⇌ Uracil [periplasm]
   Rhea 27318, 27319; MetaNetX MNXR105147

82. L-valine transport via diffusion (extracellular to periplasm)
   L-Valine [extracellular space] ⇌ L-Valine [periplasm]
   Rhea 29703, 29704; MetaNetX MNXR105190

83. D-xylose transport via diffusion (extracellular to periplasm)
   D-Xylose [extracellular space] ⇌ D-Xylose [periplasm]
   MetaNetX MNXR105270